Pathway: Peroxisome - Synechocystis sp. IPPAS B-1465
KEGG pathway syo04146
Organism: Synechocystis sp. IPPAS B-1465 (Prokaryotes > Bacteria > Cyanobacteriota > Synechocystis)
The steps and any description are KEGG's general ones. This genome's genes are matched to them by orthology.
Class: Cellular Processes > Transport and catabolism

Genes:
* C7I86_02325: long-chain fatty acid--CoA ligase [K01897; EC 6.2.1.3]
* C7I86_01355: NADP-dependent isocitrate dehydrogenase [K00031; EC 1.1.1.42]
* C7I86_07515: superoxide dismutase [Fe] [K04564; EC 1.15.1.1]
